One subsystem of EMBL GEMs Turicibacter sanguinis 2789STDY5834851, a genome-scale metabolic model of Turicibacter sanguinis 2789STDY5834851: 34 reactions and 12 genes.
The model file names no subsystems; reactions are grouped by the subsystem or pathway that their identifiers have in BiGG, VMH, KEGG or MetaCyc, so a group may be only a fragment of its pathway.

1. Acetaldehyde reversible transport
   Acetaldehyde [extracellular space] ⇌ Acetaldehyde [cytosol]
   Genes: none (spontaneous)

2. Acetate reversible transport via proton symport
   Acetate [extracellular space] + H+ [extracellular space] ⇌ Acetate [cytosol] + H+ [cytosol]

3. L alanine reversible transport via proton symport
   L-Alanine [extracellular space] + H+ [extracellular space] ⇌ L-Alanine [cytosol] + H+ [cytosol]
   Genes: WP_055244190.1 or WP_055276656.1

4. Alanine-Sodium symporter
   L-Alanine [extracellular space] + Sodium [extracellular space] → L-Alanine [cytosol] + Sodium [cytosol]
   Genes: WP_055274899.1

5. ARGtiDF
   L-Arginine [extracellular space] ⇌ L-Arginine [cytosol]

6. Butyrate transport via proton symport, reversible
   Butyrate (n-C4:0) [extracellular space] + H+ [extracellular space] ⇌ Butyrate (n-C4:0) [cytosol] + H+ [cytosol]

7. Lysine/Cadaverine antiporter
   1,5-Diaminopentane [cytosol] + H+ [extracellular space] + L-Lysine [extracellular space] → H+ [cytosol] + L-Lysine [cytosol] + 1,5-Diaminopentane [extracellular space]

8. Choline transport via proton symport
   Choline [extracellular space] + H+ [extracellular space] ⇌ Choline [cytosol] + H+ [cytosol]

9. CO2 transporter via diffusion
   CO2 [extracellular space] ⇌ CO2 [cytosol]
   Genes: none (spontaneous)

10. Deoxyadenosine transport in via proton symport
   Deoxyadenosine [extracellular space] + H+ [extracellular space] → Deoxyadenosine [cytosol] + H+ [cytosol]
   Genes: WP_055277510.1

11. Deoxycytidine transport in via proton symport
   Deoxycytidine [extracellular space] + H+ [extracellular space] → Deoxycytidine [cytosol] + H+ [cytosol]
   Genes: WP_055277510.1

12. Deoxyribose transport via ABC system
   ATP [cytosol] + H2O [cytosol] + Deoxyribose [extracellular space] → ADP [cytosol] + H+ [cytosol] + Phosphate [cytosol] + Deoxyribose [cytosol]

13. Deoxyuridine transport in via proton symport
   Deoxyuridine [extracellular space] + H+ [extracellular space] → Deoxyuridine [cytosol] + H+ [cytosol]
   Genes: WP_055277510.1

14. Ethanolamine transport via diffusion  extracellular
   Ethanolamine [extracellular space] ⇌ Ethanolamine [cytosol]

15. Glyceraldehyde facilitated diffusion
   D-Glyceraldehyde [extracellular space] ⇌ D-Glyceraldehyde [cytosol]

16. Glycolate transport via proton symport, reversible
   Glycolate [extracellular space] + H+ [extracellular space] ⇌ Glycolate [cytosol] + H+ [cytosol]

17. Guanine reversible transport via proton symport
   Guanine [extracellular space] + H+ [extracellular space] → Guanine [cytosol] + H+ [cytosol]
   Genes: WP_055275295.1

18. H2O transport via diffusion
   H2O [extracellular space] ⇌ H2O [cytosol]
   Genes: none (spontaneous)

19. H2St
   Hydrogen sulfide [extracellular space] ⇌ Hydrogen sulfide [cytosol]
   Genes: none (spontaneous)

20. Hypoxanthine reversible transport via proton symport
   H+ [extracellular space] + Hypoxanthine [extracellular space] → H+ [cytosol] + Hypoxanthine [cytosol]
   Genes: WP_055275295.1

21. Potassium reversible transport  via proton symport
   H+ [extracellular space] + Potassium [extracellular space] → H+ [cytosol] + Potassium [cytosol]
   Genes: WP_055241118.1 or (WP_055241118.1 and WP_055243368.1)

22. Melibiose transport in via symport
   H+ [extracellular space] + Melibiose [extracellular space] → H+ [cytosol] + Melibiose [cytosol]
   Genes: WP_055276940.1

23. Sodium proton antiporter  HNA is 11
   Sodium [cytosol] + H+ [extracellular space] → H+ [cytosol] + Sodium [extracellular space]
   Genes: WP_055244614.1 or WP_055275734.1

24. Ammonia reversible transport
   Ammonium [extracellular space] ⇌ Ammonium [cytosol]
   Genes: WP_055276271.1 (can also be spontaneous)

25. Nmntp
   H+ [extracellular space] + NMN [extracellular space] → H+ [cytosol] + NMN [cytosol]
   Genes: WP_055275488.1

26. NO transport (diffusion)
   Nitric oxide [extracellular space] ⇌ Nitric oxide [cytosol]

27. O2 transport  diffusion
   O2 [extracellular space] ⇌ O2 [cytosol]
   Genes: none (spontaneous)

28. Pantothenate reversible transport via proton symport
   H+ [extracellular space] + (R)-Pantothenate [extracellular space] ⇌ H+ [cytosol] + (R)-Pantothenate [cytosol]

29. Spermidine transport out via proton antiport
   Spermidine [cytosol] + H+ [extracellular space] → H+ [cytosol] + Spermidine [extracellular space]

30. Succinate transport via proton symport
   H+ [extracellular space] + Succinate [extracellular space] ⇌ H+ [cytosol] + Succinate [cytosol]

31. Thiamine transport in via proton symport
   H+ [extracellular space] + Thiamin [extracellular space] → H+ [cytosol] + Thiamin [cytosol]

32. L-threonine  via sodium symport
   Sodium [extracellular space] + L-Threonine [extracellular space] → Sodium [cytosol] + L-Threonine [cytosol]

33. Urea transport via facilitate diffusion
   Urea [extracellular space] ⇌ Urea [cytosol]

34. Uridine transport in via proton symport
   H+ [extracellular space] + Uridine [extracellular space] → H+ [cytosol] + Uridine [cytosol]
   Genes: WP_055277510.1

Subsystem: Transport, extracellular